Pathway: Nucleotide excision repair - Anaplasma marginale Gypsy Plains
KEGG pathway amp03420
Organism: Anaplasma marginale Gypsy Plains (Prokaryotes > Bacteria > Alphaproteobacteria > Anaplasma)
The steps and any description are KEGG's general ones. This genome's genes are matched to them by orthology.
Class: Genetic Information Processing > Replication and repair

Genes:
  U128_01750: excinuclease ABC subunit A [K03701]
  U128_04870: excinuclease ABC subunit B [K03702]
  U128_01465: excinuclease ABC subunit C [K03703]
  U128_01400: DNA helicase II [K03657; EC 5.6.2.4]
  U128_00550: DNA ligase [K01972; EC 6.5.1.2]
